AGORA2 Helicobacter pylori Hp H 29: Alanine and aspartate metabolism
Organism: Helicobacter pylori Hp H 29
10 reactions and 10 genes.
Reactions are grouped by the subsystem they have in other AGORA2 strains.

1. L-alanine dehydrogenase, EC 1.4.1.1
   L-alanine + H2O + NAD+ -> H+ + NADH + Ammonium + Pyruvate  (cytoplasm)
   Genes: 992042.3.1617.peg

2. Alanine Racemase, EC 5.1.1.1
   L-alanine <-> D-alanine  (cytoplasm)
   Genes: 992042.3.1099.peg

3. D-alanine--D-alanine ligase (EC 6.3.2.4)
   2 D-alanine + ATP -> ADP + D-Alanyl-D-alanine + H+ + phosphate  (cytoplasm)

4. D-Amino acid dehydrogenase, EC 1.4.99.1
   D-alanine + FAD + H2O -> FADH2 + Ammonium + Pyruvate  (cytoplasm)
   Genes: AYS19_RS05375

5. Argininosuccinate Lyase, EC 4.3.2.1
   N(omega)-(L-Arginino)succinate <-> L-arginine + Fumarate  (cytoplasm)
   Genes: 992042.3.1165_25.peg

6. L Aspartate ammonia ligase ADP forming, irreversible
   L-aspartate + ATP + Ammonium -> ADP + L-asparagine + H+ + phosphate  (cytoplasm)
   Genes: WP_001197166.1

7. L-Asparagine:hydroxylamine gamma-aspartyltransferase
   L-asparagine + H+ + Hydroxylamine <-> L-Aspartylhydroxamate + Ammonium  (cytoplasm)
   Genes: WP_000117453.1

8. L-Asparagine Amidohydrolase / Cyanoamino Acid Metabolism / Nitrogen Metabolism Ec:3.5.1.1 Ec:3.5.1.38
   L-asparagine + H2O -> L-aspartate + Ammonium  (cytoplasm)
   Genes: 992042.3.795_15.peg

9. L-aspartase, EC 4.3.1.1
   L-aspartate -> Fumarate + Ammonium  (cytoplasm)
   Genes: AYS19_RS03505 or WP_001217501.1

10. Aspartate Transaminase, EC 2.6.1.1
   2-Oxoglutarate + L-aspartate <-> L-glutamate + Oxaloacetate  (cytoplasm)
   Genes: 992042.3.747.peg

Genes: 992042.3.1617.peg, 992042.3.1099.peg, 992042.3.1165_25.peg, WP_001197166.1, AYS19_RS03505, WP_001217501.1, 992042.3.747.peg, AYS19_RS05375, WP_000117453.1, 992042.3.795_15.peg